# Degradation of aromatic compounds - Streptococcus merionis
KEGG pathway smen01220
Organism: Streptococcus merionis (Prokaryotes > Bacteria > Bacilli > Streptococcus)
Genes are placed on KEGG's reference pathway by orthology. The organism may not use every step.
Class: Pathway map

[Reactions]
- 2-Hydroxymuconate <=> gamma-Oxalocrotonate (R03966, EC 5.3.2.6). Catalysed by 4-oxalocrotonate tautomerase: SAMEA4412692_0631.
- Acetaldehyde => Acetyl-CoA. Acetaldehyde + CoA + NAD+ <=> Acetyl-CoA + NADH + H+ (R00228, EC 1.2.1.10). Catalysed by acetaldehyde dehydrogenase / alcohol dehydrogenase: adhE_3 (SAMEA4412692_1749).
- 2-Hydroxy-5-methyl-cis,cis-muconate <=> 2-Oxo-5-methyl-cis-muconate (R05389, EC 5.3.2.6). Catalysed by 4-oxalocrotonate tautomerase: SAMEA4412692_0631.
- 2-Carboxy-2,5-dihydro-5-oxofuran-2-acetate => 2-Oxo-2,3-dihydrofuran-5-acetate. 2-Carboxy-2,5-dihydro-5-oxofuran-2-acetate <=> 2-Oxo-2,3-dihydrofuran-5-acetate + CO2 (R03470, EC 4.1.1.44). Catalysed by 4-carboxymuconolactone decarboxylase: SAMEA4412692_0939.
- 1-Hydroxymethylnaphthalene => 1-Naphthaldehyde. 1-Hydroxymethylnaphthalene + NAD+ <=> 1-Naphthaldehyde + NADH + H+ (R06917, EC 1.1.1.1). Catalysed by acetaldehyde dehydrogenase / alcohol dehydrogenase: adhE_3; alcohol dehydrogenase, propanol-preferring: adhP (SAMEA4412692_1751).
- (2-Naphthyl)methanol => 2-Naphthaldehyde. (2-Naphthyl)methanol + NAD+ <=> 2-Naphthaldehyde + NADH + H+ (R06927, EC 1.1.1.1). Catalysed by acetaldehyde dehydrogenase / alcohol dehydrogenase: adhE_3; alcohol dehydrogenase, propanol-preferring: adhP.
